One subsystem of Clostridium_sp_M62 (aitorres2/Analysis-of-Metabolic-Interactions-in-a-Synthetic-Consortium-Including-Butyrogenic-Gut-Microbes), a genome-scale metabolic model of an organism or community that the file does not name: 7 reactions and 3 genes.

- 2-Oxoglutarate + L-Aspartate ⇌ L-Glutamate + Oxaloacetate in the cytosol. L-Aspartate:2-oxoglutarate aminotransferase (EC 2.6.1.1), encoded by contig_23_4476_5639 or contig_24_126444_125323 or contig_35_18967_17864. KEGG R00355; MetaNetX MNXR96079.
- 2-Oxoglutarate + L-Phenylalanine ⇌ L-Glutamate + Phenylpyruvate in the cytosol. L-Phenylalanine:2-oxoglutarate aminotransferase (EC 2.6.1.1, 2.6.1.57, 2.6.1.27), encoded by contig_23_4476_5639 or contig_24_126444_125323 or contig_35_18967_17864. MetaNetX MNXR102631.
- 2-Oxoglutarate + L-Tyrosine ⇌ L-Glutamate + p-hydroxyphenylpyruvate in the cytosol. L-Tyrosine:2-oxoglutarate aminotransferase (EC 2.6.1.1), encoded by contig_23_4476_5639 or contig_24_126444_125323 or contig_35_18967_17864. KEGG R00734; MetaNetX MNXR105000.
- 2-Oxoglutarate + L-Cysteine ⇌ L-Glutamate + Mercaptopyruvate in the cytosol. L-Cysteine:2-oxoglutarate aminotransferase (EC 2.6.1.1), encoded by contig_23_4476_5639 or contig_24_126444_125323 or contig_35_18967_17864. KEGG R00895, R00896; MetaNetX MNXR96990.
- 2-Oxoglutarate + L-Cysteate ⇌ L-Glutamate + 3-Sulfopyruvate in the cytosol. L-Cysteate:2-oxoglutarate aminotransferase (EC 2.6.1.1), encoded by contig_23_4476_5639 or contig_24_126444_125323 or contig_35_18967_17864. KEGG R02433; MetaNetX MNXR95161.
- 2-Oxoglutarate + 3-Sulfinoalanine ⇌ L-Glutamate + 3-Sulfinopyruvate in the cytosol. 3-Sulfino-L-alanine:2-oxoglutarate aminotransferase (EC 2.6.1.1), encoded by contig_23_4476_5639 or contig_24_126444_125323 or contig_35_18967_17864. KEGG R02619; MetaNetX MNXR107620.
- 2-Oxoglutarate + (2S,4R)-2-amino-4-hydroxypentanedioate ⇌ L-Glutamate + (2R)-2-hydroxy-4-oxopentanedioate in the cytosol. L-erythro-4-Hydroxyglutamate:2-oxoglutarate aminotransferase (EC 2.6.1.1), encoded by contig_23_4476_5639 or contig_24_126444_125323 or contig_35_18967_17864.

Subsystem: coenzyme M biosynthesis II